One subsystem of 16bestgem Phaeodactylum tricornutum, a genome-scale metabolic model of Phaeodactylum tricornutum: 4 reactions and 14 genes.

1. 1-phosphatidyl-1D-myo-inositol-4,5-bisphosphate inositoltrisphosphohydrolase
   a 1-phosphatidyl-1D-myo-inositol 4,5-bisphosphate + H2O → a 1,2-diacyl-sn-glycerol + D-myo-inositol (1,4,5)-trisphosphate + H+  (cytosol)
   Genes: (PHATRDRAFT_bd1000 and PHATRDRAFT_bd1611 and PHATRDRAFT_42683) or (PHATRDRAFT_45294) or (PHATRDRAFT_17555) or (PHATRDRAFT_bd1000 and PHATRDRAFT_bd1611) or (PHATRDRAFT_42683)

2. 1,2-diacylglycerol kinase (ambiguous)
   ATP + a 1,2-diacyl-sn-glycerol → H+ + a phosphatidate + ADP  (cytosol)
   Genes: (PHATRDRAFT_14202) or (PHATRDRAFT_bd18) or (PHATRDRAFT_13820)

3. Phospholipase D
   a phosphatidylcholine + H2O → a phosphatidate + choline + H+  (cytosol)
   Genes: (PHATRDRAFT_12588) or (PHATRDRAFT_bd174 and PHATRDRAFT_24223) or (PHATRDRAFT_12431) or (PHATRDRAFT_24223)

4. 1,2-diacyl-sn-glycerol 3-phosphate phosphohydrolase
   a 1,2-diacyl-sn-glycerol 3-diphosphate + H2O → a phosphatidate + phosphate + H+  (cytosol)
   Genes: (PHATRDRAFT_40261) or (PHATRDRAFT_39949)

Subsystem: phosphatidate metabolism, as a signaling molecule